Metabolic pathways - Helicoverpa zea (corn earworm) (part 4 of 10)
KEGG pathway hze01100
Organism: Helicoverpa zea (corn earworm) (Eukaryotes > Animals > Insects > Lepidoptera)
Genes are placed on KEGG's reference pathway by orthology. The organism may not use every step.

[Proline metabolism (module M00972, complete in this genome)]
3. (S)-1-Pyrroline-5-carboxylate <=> L-Proline. L-Proline + NAD+ <=> (S)-1-Pyrroline-5-carboxylate + NADH + H+ (R01248, EC 1.5.1.2). Catalysed by pyrroline-5-carboxylate reductase: P5cr (124634617), 124642642. Alternatively: L-Proline + NADP+ <=> (S)-1-Pyrroline-5-carboxylate + NADPH + H+ (R01251, EC 1.5.1.2). Catalysed by pyrroline-5-carboxylate reductase: P5cr, 124642642.
4. L-Proline <=> (S)-1-Pyrroline-5-carboxylate. L-Proline + Quinone <=> (S)-1-Pyrroline-5-carboxylate + Hydroquinone (R01253, EC 1.5.5.2). Catalysed by proline dehydrogenase: slgA (124639457).

[GPI-anchor remodeling (module M00983, complete in this genome)]
1. C22970 <=> C22971. C22970 + H2O <=> C22971 + Hexadecanoic acid (R13398, EC 3.-.-.-). Catalysed by GPI inositol-deacylase: PGAP1 (124633321).
2. C22971 <=> C22963. C22971 + H2O <=> C22963 + Ethanolamine phosphate (R13399, EC 3.1.-.-). Catalysed by ethanolamine phosphate phosphodiesterase: PGAP5 (124645037), 124646289.
3. C22963 <=> C22964. C22963 + H2O <=> C22964 + Unsaturated fatty acid (R13394, EC 3.1.1.-). Catalysed by post-GPI attachment to proteins factor 3: PGAP3 (124631000).
4. C22964 <=> C22965. C22964 + Stearoyl-CoA <=> C22965 + CoA (R13396, EC 2.3.1.-). Catalysed by post-GPI attachment to proteins factor 2: 124629666, 124632419.

[Serine biosynthesis, glycerate-3P => serine (module M00020, complete in this genome)]
1. 3-Phospho-D-glycerate <=> 3-Phosphonooxypyruvate. 3-Phospho-D-glycerate + NAD+ <=> 3-Phosphonooxypyruvate + NADH + H+ (R01513, EC 1.1.1.95). Catalysed by D-3-phosphoglycerate dehydrogenase / 2-oxoglutarate reductase: 124644836, 124645135.
2. 3-Phosphonooxypyruvate <=> O-Phospho-L-serine. O-Phospho-L-serine + 2-Oxoglutarate <=> 3-Phosphonooxypyruvate + L-Glutamate (R04173, EC 2.6.1.52). Catalysed by phosphoserine aminotransferase: Psat1 (124632007).
3. O-Phospho-L-serine <=> L-Serine. O-Phospho-L-serine + H2O <=> L-Serine + Orthophosphate (R00582, EC 3.1.3.3). Catalysed by phosphoserine phosphatase: aay (124637377).

[GABA (gamma-Aminobutyrate) shunt (module M00027, complete in this genome)]
1. L-Glutamate <=> 4-Aminobutanoate. L-Glutamate <=> 4-Aminobutanoate + CO2 (R00261, EC 4.1.1.15). Catalysed by glutamate decarboxylase: Gad1 (124643479).
2. 4-Aminobutanoate <=> Succinate semialdehyde. 4-Aminobutanoate + 2-Oxoglutarate <=> Succinate semialdehyde + L-Glutamate (R01648, EC 2.6.1.19). Catalysed by 4-aminobutyrate aminotransferase / (S)-3-amino-2-methylpropionate transaminase: Gabat (124631294).
3. Succinate semialdehyde <=> Succinate. Succinate semialdehyde + NAD+ + H2O <=> Succinate + NADH + H+ (R00713, EC 1.2.1.24). Catalysed by succinate-semialdehyde dehydrogenase: Ssadh (124634175).

[C10-C20 isoprenoid biosynthesis, non-plant eukaryotes (module M00367, complete in this genome)]
1. Dimethylallyl diphosphate + Isopentenyl diphosphate <=> Geranyl diphosphate. Dimethylallyl diphosphate + Isopentenyl diphosphate <=> Diphosphate + Geranyl diphosphate (R01658, EC 2.5.1.1). Catalysed by farnesyl diphosphate synthase: Fps (124638393), 124638395; geranylgeranyl diphosphate synthase, type III: qm (124631938).
2. Geranyl diphosphate + Isopentenyl diphosphate <=> trans,trans-Farnesyl diphosphate. Geranyl diphosphate + Isopentenyl diphosphate <=> Diphosphate + trans,trans-Farnesyl diphosphate (R02003, EC 2.5.1.10). Catalysed by farnesyl diphosphate synthase: Fps, 124638395; geranylgeranyl diphosphate synthase, type III: qm.
3. trans,trans-Farnesyl diphosphate + Isopentenyl diphosphate <=> Geranylgeranyl diphosphate. trans,trans-Farnesyl diphosphate + Isopentenyl diphosphate <=> Diphosphate + Geranylgeranyl diphosphate (R02061, EC 2.5.1.29). Catalysed by geranylgeranyl diphosphate synthase, type III: qm.

[Glycosaminoglycan biosynthesis, heparan sulfate backbone (module M00059, complete in this genome)]
1. (Gal)2 (GlcA)1 (Xyl)1 (Ser)1 <=> (Gal)2 (GlcA)1 (GlcNAc)1 (Xyl)1 (Ser)1. UDP-N-acetyl-D-glucosamine + G00157 <=> UDP + G00162 (R05930, EC 2.4.1.223). Catalysed by alpha-1,4-N-acetylglucosaminyltransferase EXTL3: botv (124641177).
2. (Gal)2 (GlcA)1 (GlcNAc)1 (Xyl)1 (Ser)1 <=> (Gal)2 (GlcA)2 (GlcNAc)1 (Xyl)1 (Ser)1. UDP-D-glucuronate + G00162 <=> UDP + G00163 (R05935, EC 2.4.1.225). Catalysed by glucuronyl/N-acetylglucosaminyl transferase EXT1: ttv (124631134); glucuronyl/N-acetylglucosaminyl transferase EXT2: sotv (124633761).
3. (Gal)2 (GlcA)2 (GlcNAc)1 (Xyl)1 (Ser)1 <=> (Gal)2 (GlcA)2 (GlcNAc)2 (Xyl)1 (Ser)1. UDP-N-acetyl-D-glucosamine + G00163 <=> UDP + G00164 (R05936, EC 2.4.1.224). Catalysed by alpha-1,4-N-acetylglucosaminyltransferase EXTL3: botv.

[Proline biosynthesis, glutamate => proline (module M00015, complete in this genome)]
1. L-Glutamate <=> L-Glutamyl 5-phosphate. ATP + L-Glutamate <=> ADP + L-Glutamyl 5-phosphate (R00239, EC 2.7.2.11). Catalysed by delta-1-pyrroline-5-carboxylate synthetase: P5CS (124633715).
2. L-Glutamyl 5-phosphate <=> L-Glutamate 5-semialdehyde. L-Glutamate 5-semialdehyde + Orthophosphate + NADP+ <=> L-Glutamyl 5-phosphate + NADPH + H+ (R03313, EC 1.2.1.41). Catalysed by delta-1-pyrroline-5-carboxylate synthetase: P5CS.
3. L-Glutamate 5-semialdehyde <=> (S)-1-Pyrroline-5-carboxylate. L-Glutamate 5-semialdehyde <=> (S)-1-Pyrroline-5-carboxylate + H2O (R03314). Non-enzymatic.
4. (S)-1-Pyrroline-5-carboxylate <=> L-Proline. Reaction R01251 (P5cr, 124642642), as in step 3 of module M00972.

[Acylglycerol degradation (module M00098, complete in this genome)]
1. Triacylglycerol <=> 1,2-Diacyl-sn-glycerol. Triacylglycerol + H2O <=> 1,2-Diacyl-sn-glycerol + Fatty acid (R02250, EC 3.1.1.3). Catalysed by pancreatic triacylglycerol lipase: 124630469, 124630544.
2. 1,2-Diacyl-sn-glycerol <=> 1-Acylglycerol. 1,2-Diacyl-sn-glycerol + H2O <=> 1-Acylglycerol + Fatty acid (R02687, EC 3.1.1.3). Catalysed by pancreatic triacylglycerol lipase: 124630469, 124630544.
3. 1-Acylglycerol <=> Glycerol. 1-Acylglycerol + H2O <=> Glycerol + Fatty acid (R01351, EC 3.1.1.23). Catalysed by abhydrolase domain-containing protein 16A: 124644811, 124644973.

[UDP-Glc biosynthesis, Glc => UDP-Glc (module M00549, complete in this genome)]
1. alpha-D-Glucose <=> alpha-D-Glucose 6-phosphate. Reaction R01786 (Hex-A, 124642725), as in step 1 of module M00001.
2. alpha-D-Glucose 6-phosphate <=> D-Glucose 1-phosphate. D-Glucose 1-phosphate <=> alpha-D-Glucose 6-phosphate (R00959, EC 5.4.2.2). Catalysed by phosphoglucomutase: Pgm1 (124639043); phosphoglucomutase / phosphopentomutase: Pgm2a (124629903).
3. D-Glucose 1-phosphate <=> UDP-glucose. UTP + D-Glucose 1-phosphate <=> Diphosphate + UDP-glucose (R00289, EC 2.7.7.9). Catalysed by UTP--glucose-1-phosphate uridylyltransferase: UGP (124640660).

[Phosphatidylcholine (PC) biosynthesis, choline => PC (module M00090, complete in this genome)]
1. Choline <=> Choline phosphate. ATP + Choline <=> ADP + Choline phosphate (R01021, EC 2.7.1.32). Catalysed by choline/ethanolamine kinase: 124643663.
2. Choline phosphate <=> CDP-choline. CTP + Choline phosphate <=> Diphosphate + CDP-choline (R01890, EC 2.7.7.15). Catalysed by choline-phosphate cytidylyltransferase: 124636322.
3. CDP-choline <=> Phosphatidylcholine. CDP-choline + 1,2-Diacyl-sn-glycerol <=> CMP + Phosphatidylcholine (R01321, EC 2.7.8.2). Catalysed by choline/ethanolamine phosphotransferase: bbc (124632668).

[Phosphatidylethanolamine (PE) biosynthesis, ethanolamine => PE (module M00092, complete in this genome)]
1. Ethanolamine <=> Ethanolamine phosphate. ATP + Ethanolamine <=> ADP + Ethanolamine phosphate (R01468, EC 2.7.1.82). Catalysed by ethanolamine kinase: eas (124632575); choline/ethanolamine kinase: 124643663.
2. Ethanolamine phosphate <=> CDP-ethanolamine. CTP + Ethanolamine phosphate <=> Diphosphate + CDP-ethanolamine (R02038, EC 2.7.7.14). Catalysed by ethanolamine-phosphate cytidylyltransferase: Pect (124635192).
3. CDP-ethanolamine <=> Phosphatidylethanolamine. CDP-ethanolamine + 1,2-Diacyl-sn-glycerol <=> CMP + Phosphatidylethanolamine (R02057, EC 2.7.8.1). Catalysed by ethanolaminephosphotransferase: 124629897, 124641289, 124641581; choline/ethanolamine phosphotransferase: bbc.

[Arginine biosynthesis, ornithine => arginine (module M00844, complete in this genome)]
1. Carbamoyl phosphate + L-Ornithine <=> L-Citrulline. Carbamoyl phosphate + L-Ornithine <=> Orthophosphate + L-Citrulline (R01398, EC 2.1.3.3). Catalysed by ornithine carbamoyltransferase: 124642046.
2. L-Citrulline + L-Aspartate <=> N-(L-Arginino)succinate. ATP + L-Citrulline + L-Aspartate <=> AMP + Diphosphate + N-(L-Arginino)succinate (R01954, EC 6.3.4.5). Catalysed by argininosuccinate synthase: Ass (124638961).
3. N-(L-Arginino)succinate <=> L-Arginine + Fumarate. N-(L-Arginino)succinate <=> Fumarate + L-Arginine (R01086, EC 4.3.2.1). Catalysed by argininosuccinate lyase: Argl (124631538).

[Lipoic acid biosynthesis, animals and bacteria, octanoyl-ACP => dihydrolipoyl-H => dihydrolipoyl-E2 (module M00883, complete in this genome)]
1. Octanoyl-[acp] <=> [Glycine cleavage system H]-N6-octanoyl-L-lysine. Octanoyl-[acp] + Glycine cleavage system H <=> [Glycine cleavage system H]-N6-octanoyl-L-lysine + Acyl-carrier protein (R12428, EC 2.3.1.181). Catalysed by lipoyl(octanoyl) transferase 2: Lipt2 (124640937).
2. [Glycine cleavage system H]-N6-octanoyl-L-lysine <=> Dihydrolipoylprotein. [Glycine cleavage system H]-N6-octanoyl-L-lysine + [Fe-S] cluster scaffold protein carrying a [4Fe-4S]2+ cluster + 2 S-Adenosyl-L-methionine + 2 Reduced [2Fe-2S] ferredoxin + 8 H+ <=> Dihydrolipoylprotein + [Fe-S] cluster scaffold protein + 2 Hydrogen sulfide + 4 Fe2+ + 2 L-Methionine + 2 5'-Deoxyadenosine + 2 Oxidized [2Fe-2S] ferredoxin (R12424, EC 2.8.1.8). Catalysed by lipoyl synthase: Las (124632670).
3. Dihydrolipoylprotein <=> Enzyme N6-(dihydrolipoyl)lysine. Dihydrolipoylprotein + Lipoyl-carrier protein E2 <=> Glycine cleavage system H + Enzyme N6-(dihydrolipoyl)lysine (R12432, EC 2.3.1.204). Catalysed by lipoyltransferase 1: Lipt1 (124630516).

[Molting hormone biosynthesis, insects, 2,22,25-trideoxyecdysone => ecdysone => 20-hydroxyecdysone (module M01013, complete in this genome)]
1. 2,22,25-Trideoxyecdysone <=> 2,22-Dideoxyecdysone (R08133, EC 1.14.-.-). Catalysed by ecdysteroid 25-hydroxylase: phtm (124631394).
2. 2,22-Dideoxyecdysone <=> 2-Deoxyecdysone. 2,22-Dideoxyecdysone + Oxygen + 2 Reduced adrenal ferredoxin + 2 H+ <=> 2-Deoxyecdysone + 2 Oxidized adrenal ferredoxin + H2O (R08134, EC 1.14.15.44). Catalysed by 3-dehydro-2,22-dideoxyecdysone 22-hydroxylase: dib (124630405).
3. 2-Deoxyecdysone <=> Ecdysone (R08135, EC 1.14.-.-). Catalysed by ecdysteroid 2-hydroxylase: sad (124637427).
4. Ecdysone <=> 20-Hydroxyecdysone. Ecdysone + Reduced acceptor + Oxygen <=> 20-Hydroxyecdysone + Acceptor + H2O (R02374, EC 1.14.99.22). Catalysed by ecdysone 20-monooxygenase: shd (124640792).

[GDP-Man biosynthesis, Man => GDP-Man (module M01015, complete in this genome)]
1. D-Mannose <=> D-Mannose 6-phosphate. ATP + D-Mannose <=> ADP + D-Mannose 6-phosphate (R01326, EC 2.7.1.1). Catalysed by hexokinase: Hex-A, 124642725.
2. D-Mannose 6-phosphate <=> D-Mannose 1-phosphate (R01818, EC 5.4.2.8). Catalysed by phosphomannomutase: Pmm2 (124633161).
3. D-Mannose 1-phosphate <=> GDP-mannose. GTP + D-Mannose 1-phosphate <=> Diphosphate + GDP-mannose (R00885, EC 2.7.7.13). Catalysed by mannose-1-phosphate guanylyltransferase: Gmppb (124640896), Gmppa (124641612).

[Polyamine biosynthesis, arginine => ornithine => putrescine (module M00134, complete in this genome)]
1. L-Arginine <=> L-Ornithine. L-Arginine + H2O <=> L-Ornithine + Urea (R00551, EC 3.5.3.1). Catalysed by arginase: arg (124638245).
2. L-Ornithine <=> Putrescine. L-Ornithine <=> Putrescine + CO2 (R00670, EC 4.1.1.17). Catalysed by ornithine decarboxylase: 124641513.

[Glutathione biosynthesis, glutamate => glutathione (module M00118, complete in this genome)]
1. L-Glutamate <=> gamma-L-Glutamyl-L-cysteine. ATP + L-Glutamate + L-Cysteine <=> ADP + Orthophosphate + gamma-L-Glutamyl-L-cysteine (R00894, EC 6.3.2.2). Catalysed by glutamate---cysteine ligase catalytic subunit: Gclc (124643829); glutamate---cysteine ligase regulatory subunit: Gclm (124641366).
2. gamma-L-Glutamyl-L-cysteine <=> Glutathione. ATP + gamma-L-Glutamyl-L-cysteine + Glycine <=> ADP + Orthophosphate + Glutathione (R00497, EC 6.3.2.3). Catalysed by glutathione synthase: 124641593.

[Sphingosine degradation (module M00100, complete in this genome)]
1. Sphingosine <=> Sphingosine 1-phosphate. Sphingosine + ATP <=> Sphingosine 1-phosphate + ADP (R01926, EC 2.7.1.91). Catalysed by sphingosine kinase: 124634936.
2. Sphingosine 1-phosphate <=> Ethanolamine phosphate. Sphingosine 1-phosphate <=> Ethanolamine phosphate + Hexadecenal (R06516, EC 4.1.2.27). Catalysed by sphinganine-1-phosphate aldolase: Sply (124631839).

[Glycogen degradation, glycogen => glucose-6P (module M00855, complete in this genome)]
1. Starch <=> D-Glucose 1-phosphate. Starch + Orthophosphate <=> Amylose + D-Glucose 1-phosphate (R02111, EC 2.4.1.1). Catalysed by glycogen phosphorylase: Glyp (124629775); glycogen debranching enzyme: 124630268.
2. D-Glucose 1-phosphate <=> D-Glucose 6-phosphate (R08639, EC 5.4.2.2). Catalysed by phosphoglucomutase: Pgm1.

[GDP-L-Fuc biosynthesis, GDP-Man => GDP-L-Fuc (module M01016, complete in this genome)]
1. GDP-mannose <=> GDP-4-dehydro-6-deoxy-D-mannose. GDP-mannose <=> GDP-4-dehydro-6-deoxy-D-mannose + H2O (R00888, EC 4.2.1.47). Catalysed by GDPmannose 4,6-dehydratase: Gmd (124636215).
2. GDP-4-dehydro-6-deoxy-D-mannose <=> GDP-L-fucose. GDP-L-fucose + NADP+ <=> GDP-4-dehydro-6-deoxy-D-mannose + NADPH + H+ (R05692, EC 1.1.1.271). Catalysed by GDP-L-fucose synthase: Gmer (124634630).

[N-glycan precursor biosynthesis (module M00055, partly present)]
1. Dolichyl phosphate <=> N-Acetyl-D-glucosaminyldiphosphodolichol. UDP-N-acetyl-alpha-D-glucosamine + Dolichyl phosphate <=> UMP + N-Acetyl-D-glucosaminyldiphosphodolichol (R05969, EC 2.7.8.15). Catalysed by UDP-N-acetylglucosamine--dolichyl-phosphate N-acetylglucosaminephosphotransferase: Alg7 (124629719).
2. N-Acetyl-D-glucosaminyldiphosphodolichol <=> N,N'-Chitobiosyldiphosphodolichol. UDP-N-acetyl-D-glucosamine + N-Acetyl-D-glucosaminyldiphosphodolichol <=> UDP + N,N'-Chitobiosyldiphosphodolichol (R05970, EC 2.4.1.141). Catalysed by beta-1,4-N-acetylglucosaminyltransferase: Alg14 (124633142).
3. N,N'-Chitobiosyldiphosphodolichol <=> (GlcNAc)2 (Man)1 (PP-Dol)1. GDP-D-mannose + N,N'-Chitobiosyldiphosphodolichol <=> GDP + G00003 (R05972, EC 2.4.1.142). Catalysed by beta-1,4-mannosyltransferase: Alg1 (124634895).
4. (GlcNAc)2 (Man)1 (PP-Dol)1 <=> (GlcNAc)2 (Man)2 (PP-Dol)1. GDP-D-mannose + G00003 <=> GDP + G00004 (R05973, EC 2.4.1.132). Catalysed by alpha-1,3/alpha-1,6-mannosyltransferase: Alg2 (124640857).
5. (GlcNAc)2 (Man)2 (PP-Dol)1 <=> (GlcNAc)2 (Man)3 (PP-Dol)1. GDP-D-mannose + G00004 <=> GDP + G00005 (R06238, EC 2.4.1.257). Catalysed by alpha-1,3/alpha-1,6-mannosyltransferase: Alg2.
6. (GlcNAc)2 (Man)3 (PP-Dol)1 <=> (GlcNAc)2 (Man)4 (PP-Dol)1. G00005 + GDP-D-mannose <=> G10526 + GDP (R06127, EC 2.4.1.131). Catalysed by alpha-1,2-mannosyltransferase: Alg11 (124635572).
7. (GlcNAc)2 (Man)4 (PP-Dol)1 <=> (GlcNAc)2 (Man)5 (PP-Dol)1. G10526 + GDP-D-mannose <=> G00006 + GDP (R06128, EC 2.4.1.131). Catalysed by alpha-1,2-mannosyltransferase: Alg11.
8. (GlcNAc)2 (Man)5 (PP-Dol)1 <=> (GlcNAc)2 (Man)6 (PP-Dol)1. Dolichyl phosphate D-mannose + G00006 <=> Dolichyl phosphate + G10595 (R06258, EC 2.4.1.258). Catalysed by alpha-1,3-mannosyltransferase: Alg3 (124642829).
9. (GlcNAc)2 (Man)6 (PP-Dol)1 <=> (GlcNAc)2 (Man)7 (PP-Dol)1. Dolichyl phosphate D-mannose + G10595 <=> Dolichyl phosphate + G10596 (R06259, EC 2.4.1.259). Catalysed by alpha-1,2-mannosyltransferase: Alg9 (124640724).
10. (GlcNAc)2 (Man)7 (PP-Dol)1 <=> (GlcNAc)2 (Man)8 (PP-Dol)1. Dolichyl phosphate D-mannose + G10596 <=> Dolichyl phosphate + G10597 (R06260, EC 2.4.1.260). Catalysed by alpha-1,6-mannosyltransferase: Alg12 (124640124).
11. (GlcNAc)2 (Man)8 (PP-Dol)1 <=> (GlcNAc)2 (Man)9 (PP-Dol)1. Dolichyl phosphate D-mannose + G10597 <=> Dolichyl phosphate + G00007 (R06261, EC 2.4.1.261). Catalysed by alpha-1,2-mannosyltransferase: Alg9.
12. From the substrate of step 1: Dolichyl phosphate <=> Dolichyl beta-D-glucosyl phosphate. UDP-glucose + Dolichyl phosphate <=> UDP + Dolichyl beta-D-glucosyl phosphate (R01005, EC 2.4.1.117). Catalysed by dolichyl-phosphate beta-glucosyltransferase: wol (124632237).
13. Dolichyl beta-D-glucosyl phosphate + (GlcNAc)2 (Man)9 (PP-Dol)1 <=> (Glc)1 (GlcNAc)2 (Man)9 (PP-Dol)1. Dolichyl D-glucosyl phosphate + G00007 <=> Dolichyl phosphate + G10598 (R06262, EC 2.4.1.267). Catalysed by alpha-1,3-glucosyltransferase: gny (124639519).
14. (Glc)1 (GlcNAc)2 (Man)9 (PP-Dol)1 <=> (Glc)2 (GlcNAc)2 (Man)9 (PP-Dol)1. Dolichyl D-glucosyl phosphate + G10598 <=> Dolichyl phosphate + G10599 (R06263, EC 2.4.1.265). Catalysed by alpha-1,3-glucosyltransferase: xit (124632707).
15. (Glc)2 (GlcNAc)2 (Man)9 (PP-Dol)1 <=> (Glc)3 (GlcNAc)2 (Man)9 (PP-Dol)1. Dolichyl D-glucosyl phosphate + G10599 <=> Dolichyl phosphate + G00008 (R06264, EC 2.4.1.256). Catalysed by alpha-1,2-glucosyltransferase: 124644177.

[GPI-anchor biosynthesis, core oligosaccharide (module M00065, partly present)]
1. 1-Phosphatidyl-D-myo-inositol <=> (GlcNAc)1 (Ino-P)1. UDP-N-acetyl-D-glucosamine + 1-Phosphatidyl-D-myo-inositol <=> UDP + G00143 (R05916, EC 2.4.1.198). Catalysed by phosphatidylinositol N-acetylglucosaminyltransferase subunit A: PIG-A (124632281); phosphatidylinositol N-acetylglucosaminyltransferase subunit H: 124640348; phosphatidylinositol N-acetylglucosaminyltransferase subunit Q: PIG-Q (124632909); phosphatidylinositol N-acetylglucosaminyltransferase subunit P: PIG-P (124631376).
2. (GlcNAc)1 (Ino-P)1 <=> (GlcN)1 (Ino-P)1. G00143 + H2O <=> G00144 + Acetate (R05917, EC 3.5.1.89). Catalysed by N-acetylglucosaminylphosphatidylinositol deacetylase: PIG-L (124639717).
3. (GlcN)1 (Ino-P)1 <=> (GlcN)1 (Ino(acyl)-P)1. G00144 + Palmitoyl-CoA <=> G00145 + CoA (R05918, EC 2.3.-.-). Catalysed by glucosaminylphosphatidylinositol acyltransferase: 124645967.
4. (GlcN)1 (Ino(acyl)-P)1 <=> (GlcN)1 (Ino(acyl)-P)1 (Man)1. Dolichyl phosphate D-mannose + G00145 <=> Dolichyl phosphate + G00146 (R05919, EC 2.4.1.-). Catalysed by GPI mannosyltransferase 1 subunit M: PIG-M (124643172); GPI mannosyltransferase 1 subunit X: PIG-X (124637460).
5. (GlcN)1 (Ino(acyl)-P)1 (Man)1 <=> (GlcN)1 (Ino(acyl)-P)1 (Man)2. G00146 + Dolichyl phosphate D-mannose <=> G13128 + Dolichyl phosphate (R12350, EC 2.4.1.-). Catalysed by GPI mannosyltransferase 2: PIG-V (124636882).
6. (GlcN)1 (Ino(acyl)-P)1 (Man)2 <=> (GlcN)1 (Ino(acyl)-P)1 (Man)2 (EtN)1 (P)1. G13128 + Phosphatidylethanolamine <=> G00148 + 1,2-Diacyl-sn-glycerol (R12351, EC 2.7.-.-). Catalysed by GPI ethanolamine phosphate transferase 1: PIG-N (124630558).
7. (GlcN)1 (Ino(acyl)-P)1 (Man)2 (EtN)1 (P)1 <=> (GlcN)1 (Ino(acyl)-P)1 (Man)3 (EtN)1 (P)1. Dolichyl phosphate D-mannose + G00148 <=> Dolichyl phosphate + G00149 (R05922, EC 2.4.1.-). Catalysed by GPI mannosyltransferase 3: PIG-B (124635820).
8. (GlcN)1 (Ino(acyl)-P)1 (Man)3 (EtN)1 (P)1 <=> (GlcN)1 (Ino(acyl)-P)1 (Man)3 (EtN)2 (P)2. Phosphatidylethanolamine + G00149 <=> 1,2-Diacyl-sn-glycerol + G13044 (R08107, EC 2.7.-.-). Catalysed by GPI ethanolamine phosphate transferase 2/3 subunit F: PIG-F (124632077); GPI ethanolamine phosphate transferase 3 subunit O: PIG-O (124638086).
9. (GlcN)1 (Ino(acyl)-P)1 (Man)3 (EtN)2 (P)2 <=> (GlcN)1 (Ino(acyl)-P)1 (Man)3 (EtN)3 (P)3. Phosphatidylethanolamine + G13044 <=> 1,2-Diacyl-sn-glycerol + G13152 (R12702, EC 2.7.-.-). Catalysed by GPI ethanolamine phosphate transferase 2/3 subunit F: PIG-F; ethanolamine phosphate transferase 2 subunit G: PIG-G (124638558).

[Photorespiration (module M00532, partly present)]
1. D-Ribulose 1,5-bisphosphate <=> 2-Phosphoglycolate + 3-Phospho-D-glycerate. Reaction R03140. No gene is listed for this step.
2. 2-Phosphoglycolate <=> Glycolate. 2-Phosphoglycolate + H2O <=> Glycolate + Orthophosphate (R01334, EC 3.1.3.18). Catalysed by phosphoglycolate phosphatase: 124635446.
3. Glycolate + Oxygen <=> Glyoxylate + Hydrogen peroxide (R00475, EC 1.1.3.15). Catalysed by (S)-2-hydroxy-acid oxidase: Hao (124644984).
4. Hydrogen peroxide => Oxygen. 2 Hydrogen peroxide <=> Oxygen + 2 H2O (R00009, EC 1.11.1.6). Catalysed by catalase: 124630412, 124630536, 124633862, 124634045, 124634159, 124634160, Cat (124644999).
5. From the product of step 3: Glyoxylate + L-Glutamate <=> 2-Oxoglutarate + Glycine. Glycine + 2-Oxoglutarate <=> Glyoxylate + L-Glutamate (R00372, EC 2.6.1.44). Catalysed by alanine-glyoxylate transaminase / (R)-3-amino-2-methylpropionate-pyruvate transaminase: 124635202; alanine-glyoxylate transaminase / serine-glyoxylate transaminase / serine-pyruvate transaminase: 124637851, 124637852.
* Alternative to step 5: Glyoxylate <=> Glycine. L-Alanine + Glyoxylate <=> Pyruvate + Glycine (R00369, EC 2.6.1.44). Catalysed by alanine-glyoxylate transaminase / (R)-3-amino-2-methylpropionate-pyruvate transaminase: 124635202; alanine-glyoxylate transaminase / serine-glyoxylate transaminase / serine-pyruvate transaminase: 124637851, 124637852.
6. Glycine <=> L-Serine. Reaction R00945 (Shmt), as in step 1 of module M00141.
7. L-Serine + Glyoxylate <=> Hydroxypyruvate + Glycine (R00588, EC 2.6.1.45). Catalysed by alanine-glyoxylate transaminase / serine-glyoxylate transaminase / serine-pyruvate transaminase: 124637851, 124637852.
8. Hydroxypyruvate <=> D-Glycerate. D-Glycerate + NAD+ <=> Hydroxypyruvate + NADH + H+ (R01388, EC 1.1.1.81). Catalysed by glyoxylate/hydroxypyruvate reductase: 124639020. Alternatively: D-Glycerate + NADP+ <=> Hydroxypyruvate + NADPH + H+ (R01392, EC 1.1.1.79, 1.1.1.81). Catalysed by glyoxylate/hydroxypyruvate reductase: 124639020.
9. D-Glycerate <=> 3-Phospho-D-glycerate. Reaction R01514. No gene is listed for this step.
10. From the product of step 7: Glycine <=> Ammonia. Reaction R01221 (124630570, DLDH, 124640709, 124634906, 124644976), as in step 4 of module M00621.

[Tetrahydrofolate biosynthesis, GTP => THF (module M00126, partly present)]
1. GTP <=> Formamidopyrimidine nucleoside triphosphate. Reaction R00428 (Pu), as in step 1 of module M00842.
2. Formamidopyrimidine nucleoside triphosphate <=> 2,5-Diaminopyrimidine nucleoside triphosphate. Reaction R05046 (Pu), as in step 2 of module M00842.
3. 2,5-Diaminopyrimidine nucleoside triphosphate <=> 2,5-Diamino-6-(5'-triphosphoryl-3',4'-trihydroxy-2'-oxopentyl)-amino-4-oxopyrimidine. Reaction R05048 (Pu), as in step 3 of module M00842.
4. 2,5-Diamino-6-(5'-triphosphoryl-3',4'-trihydroxy-2'-oxopentyl)-amino-4-oxopyrimidine <=> 7,8-Dihydroneopterin 3'-triphosphate. Reaction R04639 (Pu), as in step 4 of module M00842.
5. 7,8-Dihydroneopterin 3'-triphosphate <=> Dihydroneopterin phosphate. Reaction R04638. No gene is listed for this step.
6. Dihydroneopterin phosphate <=> 7,8-Dihydroneopterin. Reaction R04621. No gene is listed for this step.
* Alternative to steps 5-6: 7,8-Dihydroneopterin 3'-triphosphate <=> 7,8-Dihydroneopterin. 7,8-Dihydroneopterin 3'-triphosphate + 3 H2O <=> 7,8-Dihydroneopterin + 3 Orthophosphate (R04620, EC 3.1.3.1). Catalysed by alkaline phosphatase: 124633860, 124636198, 124637630, 124639028, 124639029, 124639030, 124645551.
7. 7,8-Dihydroneopterin <=> 6-(Hydroxymethyl)-7,8-dihydropterin. Reaction R03504. No gene is listed for this step.
8. 6-(Hydroxymethyl)-7,8-dihydropterin <=> 6-Hydroxymethyl-7,8-dihydropterin diphosphate. Reaction R03503. No gene is listed for this step.
9. From the product of step 7: 6-(Hydroxymethyl)-7,8-dihydropterin <=> Dihydropteroate. Reaction R03066. No gene is listed for this step.
10. From the product of step 8: 6-Hydroxymethyl-7,8-dihydropterin diphosphate <=> Dihydropteroate. Reaction R03067. No gene is listed for this step.
11. Dihydropteroate <=> Dihydrofolate. ATP + Dihydropteroate + L-Glutamate <=> ADP + Orthophosphate + Dihydrofolate (R02237, EC 6.3.2.17). Catalysed by folylpolyglutamate synthase: 124639415.
12. Dihydrofolate <=> Tetrahydrofolate. Tetrahydrofolate + NAD+ <=> Dihydrofolate + NADH + H+ (R00936, EC 1.5.1.3). Catalysed by dihydrofolate reductase: Dhfr (124643341). Alternatively: Tetrahydrofolate + NADP+ <=> Dihydrofolate + NADPH + H+ (R00939, EC 1.5.1.3). Catalysed by dihydrofolate reductase: Dhfr.

[Methionine salvage pathway (module M00034, partly present)]
1. L-Methionine <=> S-Adenosyl-L-methionine. Reaction R00177 (Sam-S), as in step 1 of module M00035.
2. S-Adenosyl-L-methionine <=> S-Adenosylmethioninamine. S-Adenosyl-L-methionine + H+ <=> S-Adenosylmethioninamine + CO2 (R00178, EC 4.1.1.50). Catalysed by S-adenosylmethionine decarboxylase: SamDC (124638646).
3. S-Adenosylmethioninamine <=> 5'-Methylthioadenosine. S-Adenosylmethioninamine + Putrescine <=> 5'-Methylthioadenosine + Spermidine (R01920, EC 2.5.1.16). Catalysed by spermidine synthase: SpdS (124629996).
4. 5'-Methylthioadenosine <=> 5-Methylthio-D-ribose. Reaction R01401. No gene is listed for this step.
5. 5-Methylthio-D-ribose <=> S-Methyl-5-thio-D-ribose 1-phosphate. Reaction R04143. No gene is listed for this step.
* Alternative to steps 4-5: 5'-Methylthioadenosine <=> S-Methyl-5-thio-D-ribose 1-phosphate. 5'-Methylthioadenosine + Orthophosphate <=> Adenine + S-Methyl-5-thio-D-ribose 1-phosphate (R01402, EC 2.4.2.28). Catalysed by 5'-methylthioadenosine phosphorylase: Mtap (124642410).
6. S-Methyl-5-thio-D-ribose 1-phosphate <=> S-Methyl-5-thio-D-ribulose 1-phosphate (R04420, EC 5.3.1.23). Catalysed by methylthioribose-1-phosphate isomerase: 124632073.
7. S-Methyl-5-thio-D-ribulose 1-phosphate <=> 2,3-Diketo-5-methylthiopentyl-1-phosphate. S-Methyl-5-thio-D-ribulose 1-phosphate <=> 2,3-Diketo-5-methylthiopentyl-1-phosphate + H2O (R07392, EC 4.2.1.109). Catalysed by methylthioribulose-1-phosphate dehydratase: 124633796.
8. 2,3-Diketo-5-methylthiopentyl-1-phosphate <=> 2-Hydroxy-3-keto-5-methylthiopentenyl-1-phosphate. Reaction R07393. No gene is listed for this step.
9. 2-Hydroxy-3-keto-5-methylthiopentenyl-1-phosphate <=> 1,2-Dihydroxy-5-(methylthio)pent-1-en-3-one. Reaction R07394. No gene is listed for this step.
10. 1,2-Dihydroxy-5-(methylthio)pent-1-en-3-one <=> 4-Methylthio-2-oxobutanoic acid. 1,2-Dihydroxy-5-(methylthio)pent-1-en-3-one + Oxygen <=> 4-Methylthio-2-oxobutanoic acid + Formate (R07364, EC 1.13.11.54). Catalysed by 1,2-dihydroxy-3-keto-5-methylthiopentene dioxygenase: Adi1 (124635142).
11. 4-Methylthio-2-oxobutanoic acid <=> L-Methionine. 4-Methylthio-2-oxobutanoic acid + L-Glutamate <=> L-Methionine + 2-Oxoglutarate (R07396, EC 2.6.1.5). Catalysed by tyrosine aminotransferase: 124646012, 124646128.

[Heparan sulfate degradation (module M00078, partly present)]
1. Heparan sulfate <=> (GlcA)2 (GlcN)1 (GlcNAc)1 (LIdoA)1 (S)4. Heparan sulfate + H2O <=> Heparan sulfate + G13034 (R07811, EC 3.2.1.166). Catalysed by heparanase: Hepa (124645105).
2. (GlcA)2 (GlcN)1 (GlcNAc)1 (LIdoA)1 (S)4 <=> (GlcA)2 (GlcN)1 (GlcNAc)1 (LIdoA)1 (S)3. G13034 + H2O <=> G13035 + Sulfate (R07812, EC 3.1.6.13). Catalysed by iduronate 2-sulfatase: Ids (124632265).
3. (GlcA)2 (GlcN)1 (GlcNAc)1 (LIdoA)1 (S)3 <=> (GlcA)2 (GlcN)1 (GlcNAc)1 (S)3. Reaction R07813. No gene is listed for this step.
4. (GlcA)2 (GlcN)1 (GlcNAc)1 (S)3 <=> (GlcA)2 (GlcN)1 (GlcNAc)1 (S)2. G13036 + H2O <=> G13037 + Sulfate (R07814, EC 3.10.1.1). Catalysed by N-sulfoglucosamine sulfohydrolase: Sgsh (124633157).
5. (GlcA)2 (GlcN)1 (GlcNAc)1 (S)2 <=> (GlcA)2 (GlcNAc)2 (S)2. Acetyl-CoA + G13037 <=> CoA + G13038 (R07815, EC 2.3.1.78). Catalysed by heparan-alpha-glucosaminide N-acetyltransferase: Hgsnat (124632219), 124641334.
6. (GlcA)2 (GlcNAc)2 (S)2 <=> (GlcA)2 (GlcNAc)1 (S)2. G13038 + H2O <=> G13039 + N-Acetyl-D-glucosamine (R07816, EC 3.2.1.50). Catalysed by alpha-N-acetylglucosaminidase: Naglu (124635859).
7. (GlcA)2 (GlcNAc)1 (S)2 <=> (GlcA)2 (GlcNAc)1 (S)1. Reaction R07817. No gene is listed for this step.
8. (GlcA)2 (GlcNAc)1 (S)1 <=> (GlcA)1 (GlcNAc)1 (S)1. G13040 + H2O <=> G09660 + D-Glucuronate (R07818, EC 3.2.1.31). Catalysed by beta-glucuronidase: 124637442.
9. (GlcA)1 (GlcNAc)1 (S)1 <=> (GlcA)1 (GlcNAc)1. G09660 + H2O <=> G02632 + Sulfate (R07819, EC 3.1.6.14). Catalysed by N-acetylglucosamine-6-sulfatase: 124639572.

[De novo pyrimidine biosynthesis, glutamine (+ PRPP) => UMP (module M00051, partly present)]
1. L-Glutamine <=> Carbamoyl phosphate. 2 ATP + L-Glutamine + HCO3- + H2O <=> 2 ADP + Orthophosphate + L-Glutamate + Carbamoyl phosphate (R00575, EC 6.3.5.5). Catalysed by carbamoyl-phosphate synthase / aspartate carbamoyltransferase / dihydroorotase: rudimentary (124630910).
2. Carbamoyl phosphate <=> N-Carbamoyl-L-aspartate. Carbamoyl phosphate + L-Aspartate <=> Orthophosphate + N-Carbamoyl-L-aspartate (R01397, EC 2.1.3.2). Catalysed by carbamoyl-phosphate synthase / aspartate carbamoyltransferase / dihydroorotase: rudimentary.
3. N-Carbamoyl-L-aspartate <=> (S)-Dihydroorotate. (S)-Dihydroorotate + H2O <=> N-Carbamoyl-L-aspartate (R01993, EC 3.5.2.3). Catalysed by carbamoyl-phosphate synthase / aspartate carbamoyltransferase / dihydroorotase: rudimentary.
4. (S)-Dihydroorotate <=> Orotate. (S)-Dihydroorotate + Quinone <=> Orotate + Hydroquinone (R01868, EC 1.3.5.2). Catalysed by dihydroorotate dehydrogenase: Dhod (124633686).
5. Orotate + 5-Phospho-alpha-D-ribose 1-diphosphate <=> Orotidine 5'-phosphate. Orotidine 5'-phosphate + Diphosphate <=> Orotate + 5-Phospho-alpha-D-ribose 1-diphosphate (R01870, EC 2.4.2.10). Catalysed by uridine monophosphate synthetase: r-l (124633386).
6. Orotidine 5'-phosphate <=> UMP. Orotidine 5'-phosphate <=> UMP + CO2 (R00965, EC 4.1.1.23). Catalysed by uridine monophosphate synthetase: r-l.

[beta-Oxidation, peroxisome, tri/dihydroxycholestanoyl-CoA => choloyl/chenodeoxycholoyl-CoA (module M00862, partly present)]
1. (25S)-3alpha,7alpha,12alpha-Trihydroxy-5beta-cholestan-26-oyl-CoA <=> (24E)-3alpha,7alpha,12alpha-Trihydroxy-5beta-cholest-24-enoyl-CoA. Reaction R08735. No gene is listed for this step.
